AGORA 1.03 Bacillus mycoides DSM 2048: Butanoate metabolism
Organism: Bacillus mycoides DSM 2048
15 reactions and 19 genes.

reaction | equation | compartment | EC | gene rule | PMID
ACACCTr: Acetyl-CoA:acetoacetyl-CoA transferase, reversible | Acetoacetyl-CoA + acetate <-> acetoacetate + Acetyl-CoA | cytosol | - | g.2087.peg.1416 and g.2087.peg.1149 | -
BDH: (R)-3-Hydroxybutanoate:NAD+ oxidoreductase | (R)-3-hydroxybutyrate + NAD+ <-> acetoacetate + H+ + NADH | cytosol | 1.1.1.30 | g.2087.peg.3951 | -
ACTNDH: acetoin dehydrogenase complex | (R)-Acetoin + CoA + NAD+ <-> acetaldehyde + Acetyl-CoA + H+ + NADH | cytosol | - | g.2087.peg.2930 and g.2087.peg.2004 and g.2087.peg.2457 and g.2087.peg.2572 | -
BUTCTr: Acetyl-CoA:butyrate-CoA transferase, reversible | acetate + Butanoyl-CoA <-> Acetyl-CoA + butyrate | cytosol | - | g.2087.peg.1416 and g.2087.peg.1149 | -
BUTKr: Butyrate kinase, reversible | ATP + butyrate <-> ADP + Butanoyl phosphate | cytosol | 2.7.2.7 | g.2087.peg.3226 | -
PBUTT: Phosphate butyryltransferase (EC 2.3.1.19) | Butanoyl-CoA + phosphate <-> Butanoyl phosphate + CoA | cytosol | 2.3.1.19 | g.2087.peg.3957 | -
ACLDC: acetolactate decarboxylase | (S)-2-Acetolactate + H+ -> (R)-Acetoin + CO2 | cytosol | 4.1.1.5 | g.2087.peg.129 | -
BTDD_RR: R R butanediol dehydrogenase | R R 2 3 Butanediol + NAD+ <-> (R)-Acetoin + H+ + NADH | cytosol | 1.1.1.4 | g.2087.peg.5220 | -
ACOAD2: acyl-CoA dehydrogenase (hexanoyl-CoA) | H+ + trans-Hex-2-enoyl-CoA + NADH <-> Hexanoyl-CoA (n-C6:0CoA) + NAD+ | cytosol | 1.3.1.44 | g.2087.peg.2375 | -
HMGL: Hydroxymethylglutaryl-CoA lyase | Hydroxymethylglutaryl-CoA -> acetoacetate + Acetyl-CoA | cytosol | 4.1.3.4 | g.2087.peg.1305 | -
PHPB2i: acetoacetyl-CoA reductase reversible | Acetoacetyl-CoA + H+ + NADPH -> (S)-3-hydroxybutanoyl-CoA(4-) + NADP+ | cytosol | - | g.2087.peg.5739 or g.2087.peg.5739 | -
SBTDOX: (S,S)-Butane-2,3-diol:NAD+ oxidoreductase | (S,S)-2,3-Butanediol + NAD+ <-> (S)-Acetoin + H+ + NADH | cytosol | - | g.2087.peg.5220 | -
SSALyr: succinate-semialdehyde dehydrogenase (NADP), reversible | H2O + NADP+ + Succinic semialdehyde <-> 2 H+ + NADPH + Succinate | cytosol | - | g.2087.peg.5399 | -
ACOAD1: acyl-CoA dehydrogenase (butanoyl-CoA) | crotonoyl-CoA(4-) + H+ + NADH <-> Butanoyl-CoA + NAD+ | cytosol | 1.3.1.44, 1.3.1.9, 1.3.99.2 | g.2087.peg.2375 or (g.2087.peg.5669 or g.2087.peg.1608 or g.2087.peg.5017) | -
ACOAD1fi: acyl-CoA dehydrogenase (butanoyl-CoA) | Butanoyl-CoA + FAD -> crotonoyl-CoA(4-) + FADH2 | cytosol | - | g.2087.peg.1579 | -